AGORA2 Bacillus cereus HD73: O-glycan degradation
Organism: Bacillus cereus HD73
5 reactions and 2 genes.

reaction | equation | compartment | EC | gene rule | PMID
GD1b synthase | CMP-N-acetyl-beta-neuraminate(2-) + ganglioside GM1 <-> CMP + GD1b + proton | cytosol | - | IG1_RS03670 | -
GD2 synthase | N-Acetyl-D-galactosaminyl-1,4-beta-N-acetylneuraminyl-2,3-alpha-D- galactosyl-1,4-beta-D-glucosylceramide + CMP-N-acetyl-beta-neuraminate(2-) <-> CMP + GD2 + proton | cytosol | - | IG1_RS03670 | -
GQ1 synthase | CMP-N-acetyl-beta-neuraminate(2-) + GT1a <-> CMP + GQ1 + proton | cytosol | - | IG1_RS03670 | -
GT1b synthase | CMP-N-acetyl-beta-neuraminate(2-) + N-acetylneuraminosyl-D-galactosyl-N-acetyl-D-galactosaminyl-(N-acetylneuraminosyl)-D-galactosyl-D-glucosylceramide dianion <-> CMP + GT1b + proton | cytosol | - | IG1_RS03670 | -
Sialidase, Cytosol (Neu2) | GT1b + Water -> N-acetylneuraminate + GD1b | cytosol | - | IG1_RS05865 | -